One subsystem of Clostridium sp. SS2/1 (cgj-tang/MAMBO_MCMC_run), a genome-scale metabolic model of Clostridium sp. SS2/1: 11 reactions and 12 genes.
The model file names no subsystems; reactions are grouped by the subsystem or pathway that their identifiers have in BiGG, VMH, KEGG or MetaCyc, so a group may be only a fragment of its pathway.

1. adenylate kinase (dTTP)
   AMP + dTTP <=> ADP + dTDP  (cytosol)
   Genes: 411484.7.peg.2096 [g54]

2. adenylate kinase (dUTP)
   AMP + dUTP <=> ADP + dUDP  (cytosol)
   Genes: 411484.7.peg.2096 [g54]

3. ATP:dUMP phosphotransferase, EC 3.2.1.18
   ATP + dUMP <=> ADP + dUDP  (cytosol)
   Genes: 0000000.0.peg.1561 [g699]

4. adenylate kinase (CTP)
   AMP + CTP <=> ADP + CDP  (cytosol)
   Genes: 411484.7.peg.2096 [g54]

5. adenylate kinase (dATP)
   AMP + dATP <=> ADP + dADP  (cytosol)
   Genes: 411484.7.peg.2096 [g54]

6. ATP:AMP phosphotransferase Purine metabolism EC:2.7.4.11
   ATP + dAMP(2-) <=> ADP + dADP  (cytosol)
   Genes: 0000000.0.peg.2096 [g55]

7. adenylate kinase (dCTP)
   AMP + dCTP <=> ADP + dCDP  (cytosol)
   Genes: 411484.7.peg.2096 [g54]

8. adenylate kinase (dGTP)
   AMP + dGTP <=> ADP + dGDP  (cytosol)
   Genes: 411484.7.peg.2096 [g54]

9. ITPcytidine 5-phosphotransferase, EC 2.7.4.14
   Cytidine + ITP(3-) => CMP + H+ + IDP(3-)  (cytosol)
   Genes: 0000000.0.peg.1201 [g182] or 0000000.0.peg.1298 [g183] or 0000000.0.peg.1544 [g184] or (0000000.0.peg.1709 [g185] and 0000000.0.peg.2219 [g186]) or 0000000.0.peg.2944 [g187] or 0000000.0.peg.396 [g188]

10. UTPcytidine 5-phosphotransferase, EC 2.7.1.48
   Cytidine + UTP => CMP + H+ + UDP  (cytosol)
   Genes: 0000000.0.peg.2337 [g180] or 0000000.0.peg.840 [g181]

11. Uridine triphosphate:AMP phosphotransferase, EC 2.7.4.10
   AMP + UTP <=> ADP + UDP  (cytosol)
   Genes: 411484.7.peg.2096 [g54]

Subsystem: Nucleotide interconversion